A KEGG organism pathway
Organism: Synechococcus sp. KORDI-52 (Prokaryotes > Bacteria > Cyanobacteriota > Synechococcus) (part 5 of 6)
Genes are placed on KEGG's reference pathway by orthology. The organism may not use every step.

Further reactions
* (4R)-4-Hydroxy-2-oxoglutarate <=> L-erythro-4-Hydroxyglutamate. L-erythro-4-Hydroxyglutamate + 2-Oxoglutarate <=> (4R)-4-Hydroxy-2-oxoglutarate + L-Glutamate (R05052, EC 2.6.1.1). Catalysed by aspartate aminotransferase: KR52_10080.
* Glyoxylate <=> Glycolate. Glycolate + Acceptor <=> Glyoxylate + Reduced acceptor (R00476, EC 1.1.99.14). Catalysed by glycolate dehydrogenase FAD-linked subunit: KR52_13675; glycolate dehydrogenase FAD-binding subunit: KR52_01730; glycolate dehydrogenase iron-sulfur subunit: KR52_01720.
* L-Serine + Glyoxylate <=> Glycine + Hydroxypyruvate. L-Serine + Pyruvate <=> Hydroxypyruvate + L-Alanine (R00585, EC 2.6.1.51). Catalysed by alanine-glyoxylate transaminase / serine-glyoxylate transaminase / serine-pyruvate transaminase: KR52_10595.
* L-Aspartate <=> N-Acetyl-L-aspartate. N-Acetyl-L-aspartate + H2O <=> Acetate + L-Aspartate (R00488, EC 3.5.1.15). Catalysed by aspartoacylase: KR52_14330.
* Pyruvate <=> (S)-Lactate. (S)-Lactate + 2 Ferricytochrome c <=> Pyruvate + 2 Ferrocytochrome c + 2 H+ (R00196, EC 1.1.2.3). Catalysed by L-lactate dehydrogenase (cytochrome): KR52_08605.
* Acetate <=> Acetyl adenylate. ATP + Acetate <=> Diphosphate + Acetyl adenylate (R00316, EC 6.2.1.1). Catalysed by acetyl-CoA synthetase: KR52_10940.
* Acetyl adenylate <=> Acetyl-CoA. Acetyl adenylate + CoA <=> AMP + Acetyl-CoA (R00236, EC 6.2.1.1). Catalysed by acetyl-CoA synthetase: KR52_10940.
* Acetaldehyde <=> Acetate. Acetaldehyde + NAD+ + H2O <=> Acetate + NADH + H+ (R00710, EC 1.2.1.3). Catalysed by aldehyde dehydrogenase (NAD+): KR52_14440.
* Acetyl phosphate <=> Acetate. Acetyl phosphate + H2O <=> Acetate + Orthophosphate (R00317, EC 3.6.1.7). Catalysed by acylphosphatase: KR52_06685.
* Pyruvate <=> Acetyl-CoA. Pyruvate + CoA + NAD+ <=> Acetyl-CoA + CO2 + NADH + H+ (R00209, EC 1.2.1.104). Catalysed by pyruvate dehydrogenase E1 component subunit alpha: KR52_12530; pyruvate dehydrogenase E1 component subunit beta: KR52_10685; dihydrolipoyl dehydrogenase: KR52_12620; pyruvate dehydrogenase E2 component (dihydrolipoyllysine-residue acetyltransferase): KR52_06275.
* Pyruvate <=> L-Cysteine. L-Cysteine + H2O <=> Hydrogen sulfide + Pyruvate + Ammonia (R00782, EC 4.4.1.1). Catalysed by cystathionine gamma-lyase: KR52_06295.
* L-Cystine <=> Thiocysteine. L-Cystine + H2O <=> Pyruvate + Ammonia + Thiocysteine (R02408, EC 4.4.1.1). Catalysed by cystathionine gamma-lyase: KR52_06295.
* L-Cysteate <=> 3-Sulfopyruvate. L-Cysteate + 2-Oxoglutarate <=> 3-Sulfopyruvate + L-Glutamate (R02433, EC 2.6.1.1). Catalysed by aspartate aminotransferase: KR52_10080.
* D-Alanine <=> D-Alanyl-D-alanine. ATP + 2 D-Alanine <=> ADP + Orthophosphate + D-Alanyl-D-alanine (R01150, EC 6.3.2.4). Catalysed by D-alanine-D-alanine ligase: KR52_12700.
* 3-Sulfinylpyruvate <=> 3-Sulfino-L-alanine. 3-Sulfino-L-alanine + 2-Oxoglutarate <=> 3-Sulfinylpyruvate + L-Glutamate (R02619, EC 2.6.1.1). Catalysed by aspartate aminotransferase: KR52_10080.
* L-Cysteine + [Enzyme]-cysteine <=> [Enzyme]-S-sulfanylcysteine. [Enzyme]-cysteine + L-Cysteine <=> [Enzyme]-S-sulfanylcysteine + L-Alanine (R07460, EC 2.8.1.7). Catalysed by cysteine desulfurase: KR52_03935, KR52_09640.
* Mercaptopyruvate <=> L-Cysteine. L-Cysteine + 2-Oxoglutarate <=> Mercaptopyruvate + Glutamate (R00896, EC 2.6.1.1). Catalysed by aspartate aminotransferase: KR52_10080.
* Phosphoenolpyruvate <=> Pyruvate. Nucleoside triphosphate + Pyruvate <=> NDP + Phosphoenolpyruvate (R02320, EC 2.7.1.40). Catalysed by pyruvate kinase: KR52_09255.
* Oxaloacetate <=> L-Aspartate. L-Aspartate + H2O + Oxygen <=> Oxaloacetate + Ammonia + Hydrogen peroxide (R00357, EC 1.4.3.16). Catalysed by L-aspartate oxidase: KR52_04435.
* 2-Oxoglutarate <=> Succinyl-CoA. 2-Oxoglutarate + CoA + NAD+ <=> Succinyl-CoA + CO2 + NADH + H+ (R08549, EC 1.2.1.105). Catalysed by dihydrolipoyl dehydrogenase: KR52_12620.
* D-Glutamate <=> D-Glutamine. D-Glutamine + H2O <=> D-Glutamate + Ammonia (R01579, EC 3.5.1.2). Catalysed by phosphoribosylformylglycinamidine synthase subunit PurQ / glutaminase: KR52_07070.
* (S)-3-Hydroxyisobutyrate <=> (S)-Methylmalonate semialdehyde. (S)-3-Hydroxyisobutyrate + NAD+ <=> (S)-Methylmalonate semialdehyde + NADH + H+ (R05066, EC 1.1.1.31). Catalysed by 3-hydroxyisobutyrate dehydrogenase: KR52_02960.
* (S)-Methylmalonate semialdehyde <=> Methylmalonate. (S)-Methylmalonate semialdehyde + NAD+ + H2O <=> Methylmalonate + NADH + H+ (R03869, EC 1.2.1.3). Catalysed by aldehyde dehydrogenase (NAD+): KR52_14440.
* Phenylpyruvate <=> 2-Hydroxy-3-phenylpropenoate (R01378, EC 5.3.2.1). Catalysed by phenylpyruvate tautomerase: KR52_11595.
* 3-(4-Hydroxyphenyl)pyruvate <=> 2-Hydroxy-3-(4-hydroxyphenyl)propenoate (R03342, EC 5.3.2.1). Catalysed by phenylpyruvate tautomerase: KR52_11595.
* Mandelonitrile <=> Prunasin. Prunasin + H2O <=> Mandelonitrile + D-Glucose (R02558, EC 3.2.1.21). Catalysed by beta-glucosidase: KR52_04355.
* Prunasin <=> Amygdalin. Prunasin + D-Glucose <=> Amygdalin + H2O (R02985, EC 3.2.1.21). Catalysed by beta-glucosidase: KR52_04355.
* Quercetin <=> Isoquercitrin. Isoquercitrin + H2O <=> Quercetin + beta-D-Glucose (R13065, EC 3.2.1.21). Catalysed by beta-glucosidase: KR52_04355.
* D-Ribulose 5-phosphate <=> D-Ribulose. ATP + D-Ribulose <=> ADP + D-Ribulose 5-phosphate (R01526, EC 2.7.1.47). Catalysed by D-ribulokinase: KR52_00125.
* GTP <=> Guanosine 3'-diphosphate 5'-triphosphate. ATP + GTP <=> AMP + Guanosine 3'-diphosphate 5'-triphosphate (R00429, EC 2.7.6.5). Catalysed by GTP diphosphokinase / guanosine-3',5'-bis(diphosphate) 3'-diphosphatase: KR52_03690.
* Guanosine 3'-diphosphate 5'-triphosphate <=> Guanosine 3',5'-bis(diphosphate). Guanosine 3'-diphosphate 5'-triphosphate + H2O <=> Guanosine 3',5'-bis(diphosphate) + Orthophosphate (R03409, EC 3.6.1.11, 3.6.1.40). Catalysed by exopolyphosphatase / guanosine-5'-triphosphate,3'-diphosphate pyrophosphatase: KR52_13880.
* Guanosine 3',5'-bis(diphosphate) <=> GDP. Guanosine 3',5'-bis(diphosphate) + H2O <=> GDP + Diphosphate (R00336, EC 3.1.7.2). Catalysed by GTP diphosphokinase / guanosine-3',5'-bis(diphosphate) 3'-diphosphatase: KR52_03690.
* GDP <=> GTP. GTP + Pyruvate <=> GDP + Phosphoenolpyruvate (R00430, EC 2.7.1.40). Catalysed by pyruvate kinase: KR52_09255.
* GTP <=> 3',5'-Cyclic GMP. GTP <=> 3',5'-Cyclic GMP + Diphosphate (R00434, EC 4.6.1.1). Catalysed by adenylate cyclase: KR52_03345.
* Guanine <=> GMP. GMP + Diphosphate <=> Guanine + 5-Phospho-alpha-D-ribose 1-diphosphate (R01229, EC 2.4.2.22). Catalysed by xanthine phosphoribosyltransferase: KR52_13700.
* Xanthine <=> Xanthosine 5'-phosphate. Xanthosine 5'-phosphate + Diphosphate <=> Xanthine + 5-Phospho-alpha-D-ribose 1-diphosphate (R02142, EC 2.4.2.22). Catalysed by xanthine phosphoribosyltransferase: KR52_13700.
* Xanthosine 5'-phosphate <=> Xanthosine. Xanthosine 5'-phosphate + H2O <=> Xanthosine + Orthophosphate (R02719, EC 3.1.3.5). Catalysed by 5'/3'-nucleotidase: KR52_12390.
* GTP <=> dGTP. dGTP + Thioredoxin disulfide + H2O <=> GTP + Thioredoxin (R02020, EC 1.17.4.2). Catalysed by ribonucleotide reductase, class II: KR52_10175.
* dGTP <=> dGMP. dGTP + H2O <=> dGMP + Diphosphate (R01855, EC 3.6.1.-). Catalysed by XTP/dITP diphosphohydrolase: KR52_01350.
* Deoxyguanosine <=> dGMP. dGMP + H2O <=> Deoxyguanosine + Orthophosphate (R01968, EC 3.1.3.5). Catalysed by 5'/3'-nucleotidase: KR52_12390.
* Tetrahydrofolate <=> 10-Formyltetrahydrofolate. 10-Formyltetrahydrofolate + H2O <=> Formate + Tetrahydrofolate (R00944, EC 3.5.1.10). Catalysed by formyltetrahydrofolate deformylase: KR52_02595.
* Folinic acid <=> 5,10-Methenyltetrahydrofolate. ATP + Folinic acid + H+ <=> ADP + Orthophosphate + 5,10-Methenyltetrahydrofolate (R02301, EC 6.3.3.2). Catalysed by 5-formyltetrahydrofolate cyclo-ligase: KR52_06505.
* Tetrahydrofolate <=> 10-Formyltetrahydrofolate. L-Methionyl-tRNA + 10-Formyltetrahydrofolate <=> Tetrahydrofolate + N-Formylmethionyl-tRNA (R03940, EC 2.1.2.9). Catalysed by methionyl-tRNA formyltransferase: KR52_09960.
* Tetrahydrofolate <=> 5,10-Methenyltetrahydrofolate. 5'-Phosphoribosylglycinamide + 5,10-Methenyltetrahydrofolate + H2O <=> 5'-Phosphoribosyl-N-formylglycinamide + Tetrahydrofolate (R04326, EC 2.1.2.2). Catalysed by phosphoribosylglycinamide formyltransferase 1: KR52_09555.
* L-Methionine <=> Methanethiol. O-Acetyl-L-homoserine + Methanethiol <=> L-Methionine + Acetate (R00651, EC 2.5.1.49). Catalysed by O-acetylhomoserine (thiol)-lyase: KR52_07455.
* Sulfate <=> Adenylyl sulfate. ADP + Sulfate <=> Orthophosphate + Adenylyl sulfate (R00530, EC 2.7.7.5). Catalysed by sulfate adenylyltransferase (ADP) / ATP adenylyltransferase: KR52_09745.
* Adenylyl sulfate <=> P1,P4-Bis(5'-adenosyl)tetraphosphate. Adenylyl sulfate + ATP <=> Sulfate + P1,P4-Bis(5'-adenosyl)tetraphosphate (R01618, EC 2.7.7.53). Catalysed by sulfate adenylyltransferase (ADP) / ATP adenylyltransferase: KR52_09745.
* Adenosine <=> Adenine. Adenosine + Orthophosphate <=> Adenine + alpha-D-Ribose 1-phosphate (R01561, EC 2.4.2.1). Catalysed by purine-nucleoside/S-methyl-5'-thioadenosine phosphorylase / adenosine deaminase: KR52_13320.
* AMP <=> Adenine. AMP + Diphosphate <=> Adenine + 5-Phospho-alpha-D-ribose 1-diphosphate (R00190, EC 2.4.2.7). Catalysed by adenine phosphoribosyltransferase: KR52_07170.
* P1,P4-Bis(5'-adenosyl)tetraphosphate <=> ADP. ADP + ATP <=> Orthophosphate + P1,P4-Bis(5'-adenosyl)tetraphosphate (R00126, EC 2.7.7.53). Catalysed by sulfate adenylyltransferase (ADP) / ATP adenylyltransferase: KR52_09745.
* ATP <=> 3',5'-Cyclic AMP. ATP <=> 3',5'-Cyclic AMP + Diphosphate (R00089, EC 4.6.1.1). Catalysed by adenylate cyclase: KR52_03345.
* 3',5'-Cyclic AMP <=> AMP. 3',5'-Cyclic AMP + H2O <=> AMP (R00191, EC 3.1.4.53). Catalysed by 3',5'-cyclic-AMP phosphodiesterase: KR52_07540.
* ATP <=> dATP. dATP + Thioredoxin disulfide + H2O <=> ATP + Thioredoxin (R02014, EC 1.17.4.2). Catalysed by ribonucleotide reductase, class II: KR52_10175.
* dATP <=> dADP. dATP + Pyruvate <=> dADP + Phosphoenolpyruvate (R01138, EC 2.7.1.40). Catalysed by pyruvate kinase: KR52_09255.
* dADP <=> dAMP. ATP + dAMP <=> ADP + dADP (R01547, EC 2.7.4.3). Catalysed by adenylate kinase: KR52_00650.
* dAMP <=> Deoxyadenosine. dAMP + H2O <=> Deoxyadenosine + Orthophosphate (R02088, EC 3.1.3.5). Catalysed by 5'/3'-nucleotidase: KR52_12390.
* Cob(I)yrinate a,c diamide <=> Adenosyl cobyrinate a,c diamide. Cob(I)yrinate a,c diamide + ATP <=> Adenosyl cobyrinate a,c diamide + Triphosphate (R05220, EC 2.5.1.17). Catalysed by cob(I)alamin adenosyltransferase: KR52_01125, KR52_06925; cob(I)alamin adenosyltransferase: KR52_00475, KR52_13365.
* Phytyl diphosphate <=> Geranylgeranyl diphosphate. Geranylgeranyl diphosphate + 3 H+ + 3 NADPH <=> Phytyl diphosphate + 3 NADP+ (R02063, EC 1.3.1.83). Catalysed by geranylgeranyl diphosphate/geranylgeranyl-bacteriochlorophyllide a reductase: KR52_10480.
* 1-(5'-Phosphoribosyl)-5-amino-4-imidazolecarboxamide <=> 5-Amino-4-imidazolecarboxyamide. 1-(5'-Phosphoribosyl)-5-amino-4-imidazolecarboxamide + Diphosphate <=> 5-Amino-4-imidazolecarboxyamide + 5-Phospho-alpha-D-ribose 1-diphosphate (R04378, EC 2.4.2.7). Catalysed by adenine phosphoribosyltransferase: KR52_07170.
* Dimethylallyl diphosphate <=> tRNA containing 6-isopentenyladenosine. Dimethylallyl diphosphate + tRNA adenine <=> Diphosphate + tRNA containing 6-isopentenyladenosine (R01122, EC 2.5.1.75). Catalysed by tRNA dimethylallyltransferase: KR52_02035.
* D-Fructose <=> D-Fructose 6-phosphate. ATP + D-Fructose <=> ADP + D-Fructose 6-phosphate (R00760, EC 2.7.1.4). Catalysed by fructokinase: KR52_01950.
* D-Fructose 1-phosphate <=> Glycerone phosphate. D-Fructose 1-phosphate <=> Glycerone phosphate + D-Glyceraldehyde (R02568, EC 4.1.2.13). Catalysed by fructose-bisphosphate aldolase, class I: KR52_07050; fructose-bisphosphate aldolase, class II: KR52_07055.
* beta-D-Glucose <=> beta-D-Glucose 6-phosphate. ATP + beta-D-Glucose <=> ADP + beta-D-Glucose 6-phosphate (R01600, EC 2.7.1.2). Catalysed by glucokinase: KR52_11880; glucokinase: KR52_11915.
* CTP <=> CMP. CTP + H2O <=> CMP + Diphosphate (R00515, EC 3.6.1.-). Catalysed by nucleoside triphosphate pyrophosphatase: KR52_13120.
* CMP <=> Cytidine. CMP + H2O <=> Cytidine + Orthophosphate (R00511, EC 3.1.3.5). Catalysed by 5'/3'-nucleotidase: KR52_12390.
* Cytidine <=> Uridine. Cytidine + H2O <=> Uridine + Ammonia (R01878, EC 3.5.4.5). Catalysed by cytidine deaminase: KR52_13690.
* Uracil <=> Cytosine. Cytosine + H2O <=> Uracil + Ammonia (R00974, EC 3.5.4.1). Catalysed by cytosine/creatinine deaminase: KR52_12670.
* CMP <=> Cytidine. ATP + Cytidine <=> ADP + CMP (R00513, EC 2.7.1.48). Catalysed by uridine kinase: KR52_08840.
* CMP <=> Cytidine. UTP + Cytidine <=> UDP + CMP (R00516). Catalysed by uridine kinase: KR52_08840.
* CMP <=> Cytidine. GTP + Cytidine <=> GDP + CMP (R00517, EC 2.7.1.48). Catalysed by uridine kinase: KR52_08840.
* CMP <=> Cytidine. dATP + Cytidine <=> dADP + CMP (R01548). Catalysed by uridine kinase: KR52_08840.
* CMP <=> Cytidine. dGTP + Cytidine <=> dGDP + CMP (R02091). Catalysed by uridine kinase: KR52_08840.
* CMP <=> Cytidine. dCTP + Cytidine <=> dCDP + CMP (R02371). Catalysed by uridine kinase: KR52_08840.
* CMP <=> Cytidine. dUTP + Cytidine <=> dUDP + CMP (R02372). Catalysed by uridine kinase: KR52_08840.
* CDP <=> CMP. ATP + CMP <=> ADP + CDP (R00512, EC 2.7.4.25). Catalysed by pantoate ligase / CMP/dCMP kinase: KR52_00335.
* CTP <=> dCTP. dCTP + Thioredoxin disulfide + H2O <=> CTP + Thioredoxin (R02022, EC 1.17.4.2). Catalysed by ribonucleotide reductase, class II: KR52_10175.
* dCTP <=> dUTP. dCTP + H2O <=> dUTP + Ammonia (R02325, EC 3.5.4.13). Catalysed by dCTP deaminase: KR52_01120, KR52_06875.
* dUTP <=> UTP. dUTP + Thioredoxin disulfide + H2O <=> UTP + Thioredoxin (R02023, EC 1.17.4.2). Catalysed by ribonucleotide reductase, class II: KR52_10175.
* dUDP <=> dUMP. ATP + dUMP <=> ADP + dUDP (R02098, EC 2.7.4.9). Catalysed by dTMP kinase: KR52_04190.
* L-Serine <=> 5,10-Methylenetetrahydromethanopterin. L-Serine + 5,6,7,8-Tetrahydromethanopterin <=> 5,10-Methylenetetrahydromethanopterin + Glycine + H2O (R09099, EC 2.1.2.1). Catalysed by glycine hydroxymethyltransferase: KR52_01215.
* Uroporphyrinogen I <=> Coproporphyrinogen I. Uroporphyrinogen I <=> Coproporphyrinogen I + 4 CO2 (R04972, EC 4.1.1.37). Catalysed by uroporphyrinogen decarboxylase: KR52_11955.
* Protoporphyrin <=> Magnesium protoporphyrin. ATP + Protoporphyrin + Magnesium cation + H2O <=> ADP + Orthophosphate + Magnesium protoporphyrin + 2 H+ (R03877, EC 6.6.1.1). Catalysed by magnesium chelatase subunit H: KR52_07205; magnesium chelatase subunit D: KR52_01445; magnesium chelatase subunit I: KR52_06515.
* Magnesium protoporphyrin <=> Magnesium protoporphyrin monomethyl ester. S-Adenosyl-L-methionine + Magnesium protoporphyrin <=> S-Adenosyl-L-homocysteine + Magnesium protoporphyrin monomethyl ester (R04237, EC 2.1.1.11). Catalysed by magnesium-protoporphyrin O-methyltransferase: KR52_03960.
* Links NADPH + Magnesium protoporphyrin monomethyl ester and NADP+ + Divinylprotochlorophyllide. Magnesium protoporphyrin monomethyl ester + 3 NADPH + 3 H+ + 3 Oxygen <=> Divinylprotochlorophyllide + 3 NADP+ + 5 H2O (R10068, EC 1.14.13.81). Catalysed by magnesium-protoporphyrin IX monomethyl ester (oxidative) cyclase: KR52_09945.
* Protochlorophyllide <=> Chlorophyllide. Chlorophyllide + NADP+ <=> Protochlorophyllide + NADPH + H+ (R03845, EC 1.3.1.33). Catalysed by protochlorophyllide reductase: KR52_03095, KR52_10355, KR52_13240.
* Chlorophyllide <=> Chlorophyll a. Chlorophyllide + Phytyl diphosphate <=> Chlorophyll a + Diphosphate (R06284, EC 2.5.1.62). Catalysed by chlorophyll/bacteriochlorophyll a synthase: KR52_12905.
* Protochlorophyllide <=> Chlorophyllide. Chlorophyllide + Oxidized ferredoxin + 2 ADP + 2 Orthophosphate <=> Protochlorophyllide + Reduced ferredoxin + 2 ATP + 2 H2O (R06282, EC 1.3.7.7). Catalysed by light-independent protochlorophyllide reductase subunit L: chlL (KR52_13235); light-independent protochlorophyllide reductase subunit N: KR52_13225; light-independent protochlorophyllide reductase subunit B: KR52_13230.
* Divinylprotochlorophyllide <=> Protochlorophyllide. Divinylprotochlorophyllide + NADPH + H+ <=> Protochlorophyllide + NADP+ (R06896, EC 1.3.1.75). Catalysed by divinyl chlorophyllide a 8-vinyl-reductase: KR52_08165.
* Heme <=> Heme O. Heme + H2O + trans,trans-Farnesyl diphosphate <=> Heme O + Diphosphate (R07411, EC 2.5.1.141). Catalysed by heme o synthase: KR52_13945.
* Heme O <=> Heme A. Heme O + H2O + 2 Acceptor <=> Heme A + 2 Reduced acceptor (R07412, EC 1.17.99.9). Catalysed by heme a synthase: KR52_13950.
* Heme <=> Biliverdin. Heme + 6 Reduced ferredoxin + 3 Oxygen + 6 H+ <=> Biliverdin + Fe2+ + CO + 6 Oxidized ferredoxin + 3 H2O (R11579, EC 1.14.15.20). Catalysed by heme oxygenase (biliverdin-producing, ferredoxin): KR52_01675.
* L-Proline <=> Hydroxyproline. L-Proline + 2-Oxoglutarate + Oxygen <=> Hydroxyproline + Succinate + CO2 (R01252, EC 1.14.11.2). Catalysed by prolyl 4-hydroxylase: KR52_03445.
* Hydroxyproline <=> L-1-Pyrroline-3-hydroxy-5-carboxylate. Hydroxyproline + NAD+ <=> L-1-Pyrroline-3-hydroxy-5-carboxylate + NADH + H+ (R03291, EC 1.5.1.2). Catalysed by pyrroline-5-carboxylate reductase: KR52_06160.
* Hydroxyproline <=> L-1-Pyrroline-3-hydroxy-5-carboxylate. Hydroxyproline + NADP+ <=> L-1-Pyrroline-3-hydroxy-5-carboxylate + NADPH + H+ (R03293, EC 1.5.1.2). Catalysed by pyrroline-5-carboxylate reductase: KR52_06160.
* alpha-D-Ribose 1-phosphate <=> D-Ribose 5-phosphate (R01057, EC 5.4.2.2). Catalysed by phosphoglucomutase: KR52_04685.
* UMP <=> UTP. UTP + H2O <=> UMP + Diphosphate (R00662, EC 3.6.1.-). Catalysed by nucleoside triphosphate pyrophosphatase: KR52_13120.
* UMP <=> Uridine. UMP + H2O <=> Uridine + Orthophosphate (R00963, EC 3.1.3.5). Catalysed by 5'/3'-nucleotidase: KR52_12390.
* UMP <=> Uracil. UMP + Diphosphate <=> Uracil + 5-Phospho-alpha-D-ribose 1-diphosphate (R00966, EC 2.4.2.9). Catalysed by uracil phosphoribosyltransferase: KR52_10375; pyrimidine operon attenuation protein / uracil phosphoribosyltransferase: KR52_05265.
* UMP <=> Uridine. UTP + Uridine <=> UDP + UMP (R00967). Catalysed by uridine kinase: KR52_08840.
* UMP <=> Uridine. GTP + Uridine <=> GDP + UMP (R00968, EC 2.7.1.48). Catalysed by uridine kinase: KR52_08840.
* UMP <=> Uridine. ITP + Uridine <=> IDP + UMP (R00970). Catalysed by uridine kinase: KR52_08840.
* UMP <=> Uridine. dGTP + Uridine <=> dGDP + UMP (R01880). Catalysed by uridine kinase: KR52_08840.
* UMP <=> Uridine. dTTP + Uridine <=> dTDP + UMP (R02097). Catalysed by uridine kinase: KR52_08840.
* UMP <=> Uridine. dCTP + Uridine <=> dCDP + UMP (R02327). Catalysed by uridine kinase: KR52_08840.
* UMP <=> Uridine. dUTP + Uridine <=> dUDP + UMP (R02332). Catalysed by uridine kinase: KR52_08840.
* Thiamin diphosphate <=> Thiamin monophosphate. Thiamin diphosphate + H2O <=> Thiamin monophosphate + Orthophosphate (R00615, EC 3.6.1.-). Catalysed by ribosome biogenesis GTPase / thiamine phosphate phosphatase: KR52_02350.
* Thiamin diphosphate <=> Thiamin triphosphate. Thiamin diphosphate + ADP <=> Thiamin triphosphate + AMP (R11319, EC 2.7.4.3). Catalysed by adenylate kinase: KR52_00650.
* Inositol 1-phosphate <=> myo-Inositol. Inositol 1-phosphate + H2O <=> myo-Inositol + Orthophosphate (R01185, EC 3.1.3.25). Catalysed by myo-inositol-1(or 4)-monophosphatase: KR52_04465, KR52_09485.
* 2-Polyprenyl-6-methoxyphenol <=> 2-Polyprenyl-6-methoxy-1,4-benzoquinone. 2-Polyprenyl-6-methoxyphenol + Oxygen <=> 2-Polyprenyl-6-methoxy-1,4-benzoquinone + H2O (R08773, EC 1.14.13.-). Catalysed by 2-octaprenyl-6-methoxyphenol hydroxylase: KR52_07180.
* meso-2,6-Diaminoheptanedioate <=> UDP-N-acetylmuramoyl-L-alanyl-gamma-D-glutamyl-meso-2,6-diaminopimelate. ATP + UDP-N-acetylmuramoyl-L-alanyl-D-glutamate + meso-2,6-Diaminoheptanedioate <=> ADP + Orthophosphate + UDP-N-acetylmuramoyl-L-alanyl-gamma-D-glutamyl-meso-2,6-diaminopimelate (R02788, EC 6.3.2.13). Catalysed by UDP-N-acetylmuramoyl-L-alanyl-D-glutamate--2,6-diaminopimelate ligase: KR52_13085.
* UDP-N-acetylmuramoyl-L-alanyl-gamma-D-glutamyl-meso-2,6-diaminopimelate <=> UDP-N-acetylmuramoyl-L-alanyl-D-glutamyl-6-carboxy-L-lysyl-D-alanyl-D-alanine. ATP + UDP-N-acetylmuramoyl-L-alanyl-gamma-D-glutamyl-meso-2,6-diaminopimelate + D-Alanyl-D-alanine <=> ADP + Orthophosphate + UDP-N-acetylmuramoyl-L-alanyl-D-glutamyl-6-carboxy-L-lysyl-D-alanyl-D-alanine (R04617, EC 6.3.2.10). Catalysed by UDP-N-acetylmuramoyl-tripeptide--D-alanyl-D-alanine ligase: KR52_10995.
* UDP-N-acetylmuramoyl-L-alanyl-D-glutamyl-6-carboxy-L-lysyl-D-alanyl-D-alanine <=> Undecaprenyl-diphospho-N-acetylmuramoyl-L-alanyl-D-glutamyl-meso-2,6-diaminopimeloyl-D-alanyl-D-alanine. UDP-N-acetylmuramoyl-L-alanyl-D-glutamyl-6-carboxy-L-lysyl-D-alanyl-D-alanine + di-trans,poly-cis-Undecaprenyl phosphate <=> UMP + Undecaprenyl-diphospho-N-acetylmuramoyl-L-alanyl-D-glutamyl-meso-2,6-diaminopimeloyl-D-alanyl-D-alanine (R05630, EC 2.7.8.13). Catalysed by phospho-N-acetylmuramoyl-pentapeptide-transferase: KR52_02540.
* Undecaprenyl-diphospho-N-acetylmuramoyl-L-alanyl-D-glutamyl-meso-2,6-diaminopimeloyl-D-alanyl-D-alanine <=> Undecaprenyl-diphospho-N-acetylmuramoyl-(N-acetylglucosamine)-L-alanyl-D-glutamyl-meso-2,6-diaminopimeloyl-D-alanyl-D-alanine. Undecaprenyl-diphospho-N-acetylmuramoyl-L-alanyl-D-glutamyl-meso-2,6-diaminopimeloyl-D-alanyl-D-alanine + UDP-N-acetyl-alpha-D-glucosamine <=> Undecaprenyl-diphospho-N-acetylmuramoyl-(N-acetylglucosamine)-L-alanyl-D-glutamyl-meso-2,6-diaminopimeloyl-D-alanyl-D-alanine + UDP (R05032, EC 2.4.1.227). Catalysed by UDP-N-acetylglucosamine--N-acetylmuramyl-(pentapeptide) pyrophosphoryl-undecaprenol N-acetylglucosamine transferase: KR52_03625.
* Sucrose <=> D-Glucose 1-phosphate. Sucrose + Orthophosphate <=> D-Fructose + D-Glucose 1-phosphate (R00803, EC 2.4.1.7). Catalysed by sucrose phosphorylase: KR52_02935.
* Cellobiose <=> D-Glucose. Cellobiose + H2O <=> 2 D-Glucose (R00306, EC 3.2.1.21). Catalysed by beta-glucosidase: KR52_04355.
* Cellodextrin <=> Cellobiose. Cellodextrin + (n-2) H2O <=> (n-2) D-Glucose + Cellobiose (R02887, EC 3.2.1.21). Catalysed by beta-glucosidase: KR52_04355.
* beta-D-Glucoside <=> D-Glucose. beta-D-Glucoside + H2O <=> D-Glucose + ROH (R03527, EC 3.2.1.21). Catalysed by beta-glucosidase: KR52_04355.
* D-Glucuronolactone <=> D-Glucarate. D-Glucuronolactone + NAD+ + 2 H2O <=> D-Glucarate + NADH + H+ (R02957, EC 1.2.1.3). Catalysed by aldehyde dehydrogenase (NAD+): KR52_14440.
* O-Succinyl-L-homoserine <=> 2-Oxobutanoate. O-Succinyl-L-homoserine + H2O <=> 2-Oxobutanoate + Succinate + Ammonia (R00999, EC 2.5.1.48). Catalysed by cystathionine gamma-synthase: KR52_06290.
* O-Succinyl-L-homoserine <=> L-Homocysteine. O-Succinyl-L-homoserine + Hydrogen sulfide <=> L-Homocysteine + Succinate (R01288, EC 2.5.1.48). Catalysed by cystathionine gamma-synthase: KR52_06290.
* Indolepyruvate <=> Indole-3-acetaldehyde. Indolepyruvate <=> Indole-3-acetaldehyde + CO2 (R01974, EC 4.1.1.74). Catalysed by indolepyruvate decarboxylase: KR52_11410.
* Indole-3-acetaldehyde <=> Indole-3-acetate. Indole-3-acetaldehyde + NAD+ + H2O <=> Indole-3-acetate + NADH + H+ (R02678, EC 1.2.1.3). Catalysed by aldehyde dehydrogenase (NAD+): KR52_14440.
* Nicotinate D-ribonucleotide <=> Nicotinate D-ribonucleoside. Nicotinate D-ribonucleotide + H2O <=> Nicotinate D-ribonucleoside + Orthophosphate (R03346, EC 3.1.3.5). Catalysed by 5'/3'-nucleotidase: KR52_12390.
* NAD+ <=> NADP+. ATP + NAD+ <=> ADP + NADP+ (R00104, EC 2.7.1.23). Catalysed by NAD+ kinase: KR52_04050, ppnK (KR52_12380).
* NAD+ <=> NADP+. NADPH + NAD+ + H+ <=> NADP+ + NADH + H+ (R13176, EC 7.1.1.1). Catalysed by proton-translocating NAD(P)+ transhydrogenase subunit alpha: KR52_06395, KR52_06400; proton-translocating NAD(P)+ transhydrogenase subunit beta: KR52_06405.
* dGDP <=> dGTP. dGTP + Pyruvate <=> dGDP + Phosphoenolpyruvate (R01858, EC 2.7.1.40). Catalysed by pyruvate kinase: KR52_09255.
* dGDP <=> dGMP. ATP + dGMP <=> ADP + dGDP (R02090, EC 2.7.4.8). Catalysed by guanylate kinase: KR52_13830.
* dCDP <=> dCMP. ATP + dCMP <=> ADP + dCDP (R01665, EC 2.7.4.25). Catalysed by pantoate ligase / CMP/dCMP kinase: KR52_00335.
* 2-(alpha-D-Mannosyl)-3-phosphoglycerate <=> 2-O-(alpha-D-Mannosyl)-D-glycerate. 2-(alpha-D-Mannosyl)-3-phosphoglycerate + H2O <=> 2-O-(alpha-D-Mannosyl)-D-glycerate + Orthophosphate (R05790, EC 3.1.3.70). Catalysed by mannosyl-3-phosphoglycerate phosphatase: KR52_02940.
* L-Alanine <=> Pyruvate. L-Alanine + NAD+ + H2O <=> Pyruvate + Ammonia + NADH + H+ (R00396, EC 1.4.1.1). Catalysed by alanine dehydrogenase: KR52_05165.
* L-Alanine <=> D-Alanine (R00401, EC 5.1.1.1). Catalysed by alanine racemase: KR52_00705.
* Indole <=> L-Tryptophan. L-Serine + Indole <=> L-Tryptophan + H2O (R00674, EC 4.2.1.20). Catalysed by tryptophan synthase alpha chain: trpA; tryptophan synthase beta chain: KR52_04000.
* Pyridoxal phosphate <=> Pyridoxamine phosphate. Pyridoxamine phosphate + H2O + Oxygen <=> Pyridoxal phosphate + Ammonia + Hydrogen peroxide (R00277, EC 1.4.3.5). Catalysed by pyridoxamine 5'-phosphate oxidase: KR52_07575.
* D-Glucono-1,5-lactone <=> beta-D-Glucose. beta-D-Glucose + NAD+ <=> D-Glucono-1,5-lactone + NADH + H+ (R01520, EC 1.1.1.47). Catalysed by glucose 1-dehydrogenase: KR52_12120.
* D-Glucono-1,5-lactone <=> beta-D-Glucose. beta-D-Glucose + NADP+ <=> D-Glucono-1,5-lactone + NADPH + H+ (R01521, EC 1.1.1.47). Catalysed by glucose 1-dehydrogenase: KR52_12120.
* O-Phospho-L-serine <=> L-Cysteine. O-Phospho-L-serine + Hydrogen sulfide <=> L-Cysteine + Orthophosphate (R07274, EC 2.5.1.47). Catalysed by cysteine synthase: KR52_04280, KR52_06285.
* dTTP <=> dTMP. dTTP + H2O <=> dTMP + Diphosphate (R11323, EC 3.6.1.-). Catalysed by nucleoside triphosphate pyrophosphatase: KR52_13120.
* Thymidine <=> dTMP. dTMP + H2O <=> Thymidine + Orthophosphate (R01569, EC 3.1.3.5). Catalysed by 5'/3'-nucleotidase: KR52_12390.
* 7,8-Diaminononanoate <=> 8-Amino-7-(carboxyamino)nonanoate. 7,8-Diaminononanoate + CO2 <=> 8-Amino-7-(carboxyamino)nonanoate (R12933, EC 6.3.3.3). Catalysed by dethiobiotin synthetase: KR52_05990.
* Biotin <=> Biotinyl-5'-AMP. ATP + Biotin <=> Diphosphate + Biotinyl-5'-AMP (R01074, EC 6.3.4.15). Catalysed by BirA family transcriptional regulator, biotin operon repressor / biotin---[acetyl-CoA-carboxylase] ligase: KR52_14050.
* Biotinyl-5'-AMP <=> Holo-[carboxylase]. Biotinyl-5'-AMP + Apo-[carboxylase] <=> AMP + Holo-[carboxylase] (R05145, EC 6.3.4.15). Catalysed by BirA family transcriptional regulator, biotin operon repressor / biotin---[acetyl-CoA-carboxylase] ligase: KR52_14050.
* Urea <=> HCO3-. Urea + 2 H2O <=> HCO3- + 2 Ammonia (R13420, EC 3.5.1.5). Catalysed by urease subunit alpha: ureC (KR52_02840); urease subunit beta: ureB (KR52_02845); urease subunit gamma: ureA (KR52_02850).
* HCO3- <=> CO2. HCO3- + H+ <=> CO2 + H2O (R10092, EC 4.2.1.1). Catalysed by carbonic anhydrase: KR52_02735; carbonic anhydrase: KR52_13185.
* Starch <=> Dextrin. Starch <=> Dextrin + Maltose (R02112, EC 3.2.1.1, 3.2.1.133). Catalysed by cyclomaltodextrinase / maltogenic alpha-amylase / neopullulanase: KR52_14420; maltose alpha-D-glucosyltransferase / alpha-amylase: KR52_14435.
* Cyclomaltodextrin <=> Maltodextrin. Cyclomaltodextrin + H2O <=> Maltodextrin (R03122, EC 3.2.1.54). Catalysed by cyclomaltodextrinase / maltogenic alpha-amylase / neopullulanase: KR52_14420.
* Maltodextrin <=> Maltose. Maltodextrin + H2O <=> Maltose (R11262, EC 3.2.1.1, 3.2.1.133). Catalysed by cyclomaltodextrinase / maltogenic alpha-amylase / neopullulanase: KR52_14420; maltose alpha-D-glucosyltransferase / alpha-amylase: KR52_14435.
* Maltose <=> alpha,alpha-Trehalose (R01557, EC 5.4.99.16). Catalysed by maltose alpha-D-glucosyltransferase / alpha-amylase: KR52_14435.
* Maltose <=> D-Glucose. Amylose + n D-Glucose <=> n Maltose (R05196, EC 2.4.1.25). Catalysed by 4-alpha-glucanotransferase: KR52_08160.
* 4a-Hydroxytetrahydrobiopterin <=> Dihydrobiopterin. 4a-Hydroxytetrahydrobiopterin <=> Dihydrobiopterin + H2O (R04734, EC 4.2.1.96). Catalysed by 4a-hydroxytetrahydrobiopterin dehydratase: KR52_13610.
* Naringenin <=> Naringenin 7-O-beta-D-glucoside. Naringenin 7-O-beta-D-glucoside + H2O <=> Naringenin + beta-D-Glucose (R13081, EC 3.2.1.21). Catalysed by beta-glucosidase: KR52_04355.
* L-2,4-Diaminobutanoate <=> 1,3-Diaminopropane. L-2,4-Diaminobutanoate <=> 1,3-Diaminopropane + CO2 (R07650, EC 4.1.1.86). Catalysed by L-2,4-diaminobutyrate decarboxylase: KR52_10585.
* (S)-4-Hydroxymandelonitrile <=> Dhurrin. Dhurrin + H2O <=> (S)-4-Hydroxymandelonitrile + beta-D-Glucose (R10035, EC 3.2.1.21). Catalysed by beta-glucosidase: KR52_04355.
* N-Acylsphingosine <=> Glucosylceramide. Glucosylceramide + H2O <=> D-Glucose + N-Acylsphingosine (R01498, EC 3.2.1.45). Catalysed by non-lysosomal glucosylceramidase: KR52_12350.
* Reduced FMN <=> Prenylated FMNH2. Dimethylallyl phosphate + Reduced FMN <=> Prenylated FMNH2 + Orthophosphate (R11225, EC 2.5.1.129). Catalysed by flavin prenyltransferase: KR52_09930.
* S-Formylglutathione <=> Formate. S-Formylglutathione + H2O <=> Formate + Glutathione (R00527, EC 3.1.2.12). Catalysed by S-formylglutathione hydrolase: KR52_11335.
* Molybdoenzyme molybdenum cofactor <=> Guanylyl molybdenum cofactor. Molybdoenzyme molybdenum cofactor + GTP <=> Guanylyl molybdenum cofactor + Diphosphate (R11581, EC 2.7.7.77). Catalysed by molybdenum cofactor guanylyltransferase: KR52_02760.
* 5-Oxoproline <=> L-Glutamate. ATP + 5-Oxoproline + 2 H2O <=> ADP + Orthophosphate + L-Glutamate (R00251, EC 3.5.2.9). Catalysed by 5-oxoprolinase (ATP-hydrolysing): KR52_08240.

The pathway described above: Metabolic pathways - Synechococcus sp. KORDI-52
KEGG pathway synd01100
